One subsystem of blankName (saracardoso/Metabolic_Models), a genome-scale metabolic model of Homo sapiens: 572 reactions and 55 genes (part 1 of 4).

1. uptake of 1-OH-midazolam-glucuronide into hepatocytes
   1'-OH-midazolam-glucuronide [extracellular] -> 1'-OH-midazolam-glucuronide [cytosol]
   Evidence: PMID 17498391 Closed in the default model.

2. beta oxidation of 3-S-hydroxy-pravastatin-CoA to tatranor-CoA derivative in hepatocytes, mitochondria, EC 1.3.99.-, 4.2.1.17, 1.1.1.211, 2.3.1.16
   2 CoA + 2 FAD + 2 H2O + 2 NAD+ + 3'-S-hydroxy-pravastatin-CoA -> 2 acetyl-CoA + 2 FADH2 + 2 H+ + 2 NADH + O2 + 3'-S-hydroxy-pravastatin-tetranor-CoA  (mitochondria)
   Genes: ACADVL or HADHA or HADHB
   Evidence: PMID 1680649

3. 3HPVSTETCOAitm
   3'-S-hydroxy-pravastatin-tetranor-CoA [mitochondria] <-> 3'-S-hydroxy-pravastatin-tetranor-CoA [cytosol]

4. 3HPVSTEThc
   H2O + 3'-S-hydroxy-pravastatin-tetranor-CoA -> CoA + H+ + 3'-S-hydroxy-pravastatin-tetranor  (cytosol)

5. efflux of 3-S-hydroxy-pravastatin-tetranor into bile
   ATP [cytosol] + H2O [cytosol] + 3'-S-hydroxy-pravastatin-tetranor [cytosol] -> ADP [cytosol] + H+ [cytosol] + Pi [cytosol] + 3'-S-hydroxy-pravastatin-tetranor [extracellular]
   Genes: ABCC2 or ABCB11 or ABCG2
   Evidence: PMID 16714062, 17177112 Closed in the default model.

6. exit of 3-S-hydroxy-pravastatin-tetranor into hepatic vein
   3'-S-hydroxy-pravastatin-tetranor [cytosol] <-> 3'-S-hydroxy-pravastatin-tetranor [extracellular]
   Evidence: PMID 1680649, 11192473, 9804052, 16714062, 18563955

7. formation of 3-methoxy-acetaminophen in hepatocytes
   SAM + 3-hydroxy-acetaminophen -> H+ + SAH + 3-methoxy-acetaminophen  (cytosol)
   Evidence: PMID 6705983, 3936286, 12418493 Closed in the default model.

8. sulphation of 3-methoxy-acetaminophen in hepatocytes
   PAPS + SAH + 3-methoxy-acetaminophen -> PAP + SAM + sulphate-conjugate-3-methoxy-acetaminophen  (cytosol)
   Evidence: PMID 1026559, 11215692 Closed in the default model.

9. efflux of sulphate-conjugate-3-methoxy-acetaminophen into hepatic vein
   ATP [cytosol] + H2O [cytosol] + sulphate-conjugate-3-methoxy-acetaminophen [cytosol] -> ADP [cytosol] + H+ [cytosol] + Pi [cytosol] + sulphate-conjugate-3-methoxy-acetaminophen [extracellular]
   Evidence: PMID 1026559, 11215692 Closed in the default model.

10. 3MEACMPitr
   3-methoxy-acetaminophen [cytosol] -> 3-methoxy-acetaminophen [endoplasmic reticulum] Closed in the default model.

11. glucuronidation of 3-methoxy-acetaminophen in hepatocytes, EC 2.4.1.17
   SAH + UDP-glucuronate + 3-methoxy-acetaminophen -> SAM + UDP + glucuronide-conjugate of 3-methoxy-acetaminophen  (endoplasmic reticulum)
   Genes: UGT1A6 or UGT1A9 or UGT1A1
   Evidence: PMID 1026559, 11215692 Closed in the default model.

12. efflux of 3-OH-acetaminophen into hepatic vein
   ATP [cytosol] + H2O [cytosol] + 3-hydroxy-acetaminophen [cytosol] -> ADP [cytosol] + H+ [cytosol] + Pi [cytosol] + 3-hydroxy-acetaminophen [extracellular]
   Evidence: PMID 1026559, 11215692 Closed in the default model.

13. oxidation of 3-alpha-iso-pravastatin to 5,6-epoxy-3-alpha-iso-pravastatin in hepatocytes, EC 1.14.13.-
   H+ + NADPH + O2 + 3-alpha-iso-pravastatin -> H2O + NADP+ + 5,6-epoxy-3-alpha-iso-pravastatin  (endoplasmic reticulum)
   Genes: CYP3A4
   Evidence: PMID 9929499, 1680649, 9804052, 11192474 Closed in the default model.

14. 56EPPVSitr
   5,6-epoxy-3-alpha-iso-pravastatin [endoplasmic reticulum] -> 5,6-epoxy-3-alpha-iso-pravastatin [cytosol] Closed in the default model.

15. efflux of 5,6-epoxy-3-alpha-iso-pravastatin into bile
   ATP [cytosol] + H2O [cytosol] + 5,6-epoxy-3-alpha-iso-pravastatin [cytosol] -> ADP [cytosol] + H+ [cytosol] + Pi [cytosol] + 5,6-epoxy-3-alpha-iso-pravastatin [extracellular]
   Genes: ABCC2 or ABCB11 or ABCG2
   Evidence: PMID 16714062, 17177112 Closed in the default model.

16. exit of 5,6-epoxy-3-alpha-iso-pravastatin into hepatic vein
   5,6-epoxy-3-alpha-iso-pravastatin [cytosol] -> 5,6-epoxy-3-alpha-iso-pravastatin [extracellular]
   Evidence: PMID 1680649, 11192473, 9804052, 16714062, 18563955 Closed in the default model.

17. exit of 5-hydroxy-fluvastatin-glucuronide into hepatic vein for excretion in urine
   5-hydroxy-fluvastatin-glucuronide [cytosol] -> 5-hydroxy-fluvastatin-glucuronide [extracellular]
   Evidence: PMID 8104114, 11368292 Closed in the default model.

18. conversion of 6-beta-carboxy simvastatin lactone to acid form, EC 3.1.1.2
   H2O + 6'-beta-carboxy-simvastatin-lactone form -> H+ + 6'-beta-carboxy-simvastatin-acid form  (cytosol)
   Genes: PON3
   Evidence: PMID 1976071, 9321523 Closed in the default model.

19. efflux of 6-beta-carboxy-simvastatin-acid form into bile
   ATP [cytosol] + H2O [cytosol] + 6'-beta-carboxy-simvastatin-acid form [cytosol] -> ADP [cytosol] + H+ [cytosol] + Pi [cytosol] + 6'-beta-carboxy-simvastatin-acid form [extracellular] Closed in the default model.

20. uptake of 6-beta-hydroxy-lovastatin by hepatocytes
   6'-beta-hydroxy-lovastatin lactone form [extracellular] <-> 6'-beta-hydroxy-lovastatin lactone form [cytosol]
   Evidence: PMID 16714062, 19785645

21. conversion of lactone form of 6-beta-hydroxy-lovastatin to acid form, EC 3.1.1.2
   H2O + 6'-beta-hydroxy-lovastatin lactone form -> H+ + 6'-beta-hydroxy-lovastatin-acid form  (cytosol)
   Genes: PON3
   Evidence: PMID 7905377 Closed in the default model.

22. acid catalyzed rearrangement of 6-beta-hydroxy-lovastatin-acid form
   6'-beta-hydroxy-lovastatin-acid form -> 3'-hydroxy-iso-delta-4',5'-hydroxy acid form of lovastatin  (cytosol)
   Evidence: PMID 7905377

23. release of 3-hydroxy-iso-delta-4,5-hydroxy acid form of lovastatin into bile
   ATP [cytosol] + H2O [cytosol] + 3'-hydroxy-iso-delta-4',5'-hydroxy acid form of lovastatin [cytosol] -> ADP [cytosol] + H+ [cytosol] + Pi [cytosol] + 3'-hydroxy-iso-delta-4',5'-hydroxy acid form of lovastatin [extracellular]
   Genes: ABCB1

24. 6HLVSTACIDitr
   6'-beta-hydroxy-lovastatin-acid form [endoplasmic reticulum] <-> 6'-beta-hydroxy-lovastatin-acid form [cytosol]

25. 6HLVSTitr
   6'-beta-hydroxy-lovastatin lactone form [endoplasmic reticulum] <-> 6'-beta-hydroxy-lovastatin lactone form [cytosol]

26. conversion of 6-beta-hydroxy-methyl simvastatin lactone to acid form, EC 3.1.1.2
   H2O + 6'-beta-hydroxy-methyl-simvastatin-lactone form -> H+ + 6'-beta-hydroxy-methyl-simvastatin-acid form  (cytosol)
   Genes: PON3
   Evidence: PMID 1976071, 9321523 Closed in the default model.

27. efflux of 6-beta-hydroxy-methyl-simvastatin-acid into bile
   ATP [cytosol] + H2O [cytosol] + 6'-beta-hydroxy-methyl-simvastatin-acid form [cytosol] -> ADP [cytosol] + H+ [cytosol] + Pi [cytosol] + 6'-beta-hydroxy-methyl-simvastatin-acid form [extracellular] Closed in the default model.

28. uptake of 6-exomethylene-lovastatin by hepatocytes
   6'-exomethylene-lovastatin lactone form [extracellular] <-> 6'-exomethylene-lovastatin lactone form [cytosol]
   Evidence: PMID 16714062, 19785645

29. conversion of lactone form of 6-exomethylene-lovastatin to acid form, EC 3.1.1.2
   H2O + 6'-exomethylene-lovastatin lactone form -> H+ + 6'-exomethylene-lovastatin-acid form  (cytosol)
   Genes: PON3
   Evidence: PMID 9929499, 15772423, 1929403 Closed in the default model.

30. release of 6-exomethylene-lovastatin-acid form into bile
   ATP [cytosol] + H2O [cytosol] + 6'-exomethylene-lovastatin-acid form [cytosol] -> ADP [cytosol] + H+ [cytosol] + Pi [cytosol] + 6'-exomethylene-lovastatin-acid form [extracellular]
   Genes: ABCB1

31. 6MELVACIDitr
   6'-exomethylene-lovastatin-acid form [endoplasmic reticulum] <-> 6'-exomethylene-lovastatin-acid form [cytosol]

32. 6MELVSTitr
   6'-exomethylene-lovastatin lactone form [endoplasmic reticulum] <-> 6'-exomethylene-lovastatin lactone form [cytosol]

33. exit of 6-hydroxy-fluvastatin-glucuronide into hepatic vein for excretion in urine
   6-hydroxy-fluvastatin-glucuronide [cytosol] -> 6-hydroxy-fluvastatin-glucuronide [extracellular]
   Evidence: PMID 8104114, 11368292 Closed in the default model.

34. efflux of 6-hydroxy-fluvastatin into bile for excretion into faeces
   ATP [cytosol] + H2O [cytosol] + 6-hydroxy-fluvastatin [cytosol] -> ADP [cytosol] + H+ [cytosol] + Pi [cytosol] + 6-hydroxy-fluvastatin [extracellular] Closed in the default model.

35. oxidation of 3-alpha-iso-pravastatin to 7-hydroxy-3-alpha-iso-pravastatin in hepatocytes, EC 1.14.13.-
   H+ + NADPH + O2 + 3-alpha-iso-pravastatin -> H2O + NADP+ + 7-hydroxy-3-alpha-iso-pravastatin  (endoplasmic reticulum)
   Genes: CYP3A4
   Evidence: PMID 9929499, 1680649, 9804052, 11192474 Closed in the default model.

36. 7HPVSitr
   7-hydroxy-3-alpha-iso-pravastatin [endoplasmic reticulum] -> 7-hydroxy-3-alpha-iso-pravastatin [cytosol] Closed in the default model.

37. efflux of 7-hydroxy-3-alpha-iso-pravastatin into bile
   ATP [cytosol] + H2O [cytosol] + 7-hydroxy-3-alpha-iso-pravastatin [cytosol] -> ADP [cytosol] + H+ [cytosol] + Pi [cytosol] + 7-hydroxy-3-alpha-iso-pravastatin [extracellular]
   Genes: ABCC2 or ABCB11 or ABCG2
   Evidence: PMID 16714062, 17177112 Closed in the default model.

38. exit of 7-hydroxy-3-alpha-iso-pravastatin into hepatic vein
   7-hydroxy-3-alpha-iso-pravastatin [cytosol] -> 7-hydroxy-3-alpha-iso-pravastatin [extracellular]
   Evidence: PMID 1680649, 11192473, 9804052, 16714062, 18563955 Closed in the default model.

39. uptake of allopurinol by the enterocytes
   H+ [extracellular] + allopurinol [extracellular] -> H+ [cytosol] + allopurinol [cytosol]
   Genes: SLC28A3
   Evidence: PMID 17655371 Closed in the default model.

40. oxidation of allopurinol to oxypurinol in hepatocytes, EC 1.17.3.2, 1.2.3.1
   H2O + O2 + allopurinol -> H2O2 + oxypurinol  (cytosol)
   Genes: AOX1 or XDH
   Evidence: PMID 17655371

41. conjugation of oxypurinol to oxypurinol-1-riboside
   oxypurinol + udp-ribose -> H+ + UDP + oxypurinol-1-riboside  (cytosol)
   Evidence: PMID 17655371 Closed in the default model.

42. release of oxypurinol-1-riboside into hepatic vein
   oxypurinol-1-riboside [cytosol] -> oxypurinol-1-riboside [extracellular]
   Evidence: PMID 17655371 Closed in the default model.

43. conjugation of oxypurinol to oxypurinol-7-riboside
   oxypurinol + udp-ribose -> H+ + UDP + oxypurinol-7-riboside  (cytosol)
   Evidence: PMID 17655371 Closed in the default model.

44. release of oxypurinol-7-riboside into hepatic vein
   oxypurinol-7-riboside [cytosol] -> oxypurinol-7-riboside [extracellular]
   Evidence: PMID 17655371 Closed in the default model.

45. release of oxypurinol into portal blood
   H+ [cytosol] + oxypurinol [cytosol] <-> H+ [extracellular] + oxypurinol [extracellular]
   Evidence: PMID 17655371

46. uptake of oxypurinol by hepatocytes
   oxypurinol [extracellular] -> oxypurinol [cytosol]
   Genes: SLC22A7
   Evidence: PMID 17655371 Closed in the default model.

47. uptake of allopurinol by the enterocytes
   Na+ [extracellular] + allopurinol [extracellular] -> Na+ [cytosol] + allopurinol [cytosol]
   Genes: SLC28A2 or SLC28A1 or SLC28A3
   Evidence: PMID 14625347, 17722647

48. uptake of allopurinol by the hepatocytes
   allopurinol [extracellular] -> allopurinol [cytosol]
   Genes: SLC22A7
   Evidence: PMID 17655371 Closed in the default model.

49. efflux of AM1Ac-cyclosporine into hepatic vein
   AM1Ac (cyclosporine) [cytosol] -> AM1Ac (cyclosporine) [extracellular]
   Evidence: PMID 1788988, 8361996, 8595701, 3276417 Closed in the default model.

50. efflux of AM1c-glucuronide into bile
   ATP [cytosol] + H2O [cytosol] + AM1c-glucuronide (cyclosporine) [cytosol] -> ADP [cytosol] + H+ [cytosol] + Pi [cytosol] + AM1c-glucuronide (cyclosporine) [extracellular]
   Evidence: PMID 8361996, 8595701, 3276417, 1788988 Closed in the default model.

51. release of S-carboxy ibuprofen glucuronide into hepatic vein
   S-carboxy ibuprofen glucuronide [cytosol] -> S-carboxy ibuprofen glucuronide [extracellular]
   Evidence: PMID 9515184 Closed in the default model.

52. de-lactonization of cerivastatin-M31 to cerivastatin-M23 in hepatocytes
   H+ + H2O + SAH + cerivastatin-M31 -> SAM + cerivastatin-M23  (cytosol)
   Evidence: PMID 9172950, 11950779, 15801541 Closed in the default model.

53. efflux of cerivastatin-M23 into bile
   ATP [cytosol] + H2O [cytosol] + cerivastatin-M23 [cytosol] -> ADP [cytosol] + H+ [cytosol] + Pi [cytosol] + cerivastatin-M23 [extracellular]
   Genes: ABCG2 Closed in the default model.

54. exit of cerivastatin-M23 into hepatic vein
   cerivastatin-M23 [cytosol] -> cerivastatin-M23 [extracellular]
   Evidence: PMID 10976657 Closed in the default model.

55. exit of deoxy-fluvastatin-dinor into hepatic vein for excretion in urine
   deoxy-fluvastatin-dinor [cytosol] -> deoxy-fluvastatin-dinor [extracellular]
   Evidence: PMID 8104114, 11368292 Closed in the default model.

56. efflux of N-desisopropyl-fluvastatin into bile for excretion into faeces
   ATP [cytosol] + H2O [cytosol] + N-desisopropyl-fluvastatin [cytosol] -> ADP [cytosol] + H+ [cytosol] + Pi [cytosol] + N-desisopropyl-fluvastatin [extracellular] Closed in the default model.

57. efflux of 31-O-Desmethyl,19-Hydroxy,37, 39-Epoxy-tacrolimus into bile
   ATP [cytosol] + H2O [cytosol] + 31-O-Desmethyl,19-Hydroxy,37, 39-Epoxy-tacrolimus [cytosol] -> ADP [cytosol] + H+ [cytosol] + Pi [cytosol] + 31-O-Desmethyl,19-Hydroxy,37, 39-Epoxy-tacrolimus [extracellular]
   Evidence: PMID 10348790, 17965516, 12190331, 7534100 Closed in the default model.

58. exit of 31-O-Desmethyl,19-Hydroxy,37, 39-Epoxy-tacrolimus into hepatic vein
   31-O-Desmethyl,19-Hydroxy,37, 39-Epoxy-tacrolimus [cytosol] -> 31-O-Desmethyl,19-Hydroxy,37, 39-Epoxy-tacrolimus [extracellular]
   Evidence: PMID 10348790, 17965516, 12190331, 7534100 Closed in the default model.

59. exit of des-isopropyl-dihydro-fluvastatin-tetranor-glucuronide into hepatic vein for excretion in urine
   des-isopropyl-dihydro-fluvastatin-tetranor-glucuronide [cytosol] -> des-isopropyl-dihydro-fluvastatin-tetranor-glucuronide [extracellular]
   Evidence: PMID 8104114, 11368292 Closed in the default model.

60. exit of des-isopropyl-dihydro-fluvastatin-tetranor into hepatic vein for excretion in urine
   des-isopropyl-dihydro-fluvastatin-tetranor [cytosol] -> des-isopropyl-dihydro-fluvastatin-tetranor [extracellular]
   Evidence: PMID 8104114, 11368292 Closed in the default model.

61. efflux of glucuronide-conjugate of 3-methoxy-acetaminophen into hepatic vein
   ATP [cytosol] + H2O [cytosol] + glucuronide-conjugate of 3-methoxy-acetaminophen [cytosol] -> ADP [cytosol] + H+ [cytosol] + Pi [cytosol] + glucuronide-conjugate of 3-methoxy-acetaminophen [extracellular]
   Evidence: PMID 1026559, 11215692 Closed in the default model.

62. efflux of glucuronide-thiomethyl-acetaminophen conjugate into hepatic vein
   ATP [cytosol] + H2O [cytosol] + glucuronide-thiomethyl-acetaminophen conjugate [cytosol] -> ADP [cytosol] + H+ [cytosol] + Pi [cytosol] + glucuronide-thiomethyl-acetaminophen conjugate [extracellular]
   Evidence: PMID 1026559, 11215692 Closed in the default model.

63. uptake of ibuprofen-R into hepatocytes
   urate [cytosol] + ibuprofen-R [extracellular] -> urate [extracellular] + ibuprofen-R [cytosol]
   Evidence: PMID 9918568, 21389119, 10462545, 18309312, 12883891 Closed in the default model.

64. thioesterification of ibuprofen_R in hepatocytes, EC 6.2.1.3
   ATP + CoA + ibuprofen-R -> AMP + PPi + ibuprofen-CoA-R form  (cytosol)
   Genes: ACSL1
   Evidence: PMID 10725307, 1859831, 8381432, 18988084 Closed in the default model.

65. chiral conversion of R to S form of iburpofen in hepatocytes, EC 5.1.99.4
   ibuprofen-CoA-R form -> ibuprofen-CoA-S form  (cytosol)
   Genes: AMACR
   Evidence: PMID 8381432, 19949916 Closed in the default model.

66. hydrolysis of ibuprofen-CoA in hepatocytes, EC 3.1.2.2, 3.1.2.27, 3.1.2.-
   H2O + ibuprofen-CoA-S form -> CoA + H+ + ibuprofen-S  (cytosol)
   Genes: ACOT8 or ACOT2 or ACOT11 or ACOT4
   Evidence: PMID 9299485 Closed in the default model.

67. biliary excretion of ibuprofen from hepatocytes
   ATP [cytosol] + H2O [cytosol] + ibuprofen-S [cytosol] -> ADP [cytosol] + H+ [cytosol] + Pi [cytosol] + ibuprofen-S [extracellular]
   Evidence: PMID 20032540 Closed in the default model.

68. uptake of ibuprofen-S into hepatocytes
   urate [cytosol] + ibuprofen-S [extracellular] -> urate [extracellular] + ibuprofen-S [cytosol]
   Evidence: PMID 9918568, 21389119, 10462545, 18309312, 12883891 Closed in the default model.

69. IBUP_Sitr
   ibuprofen-S [cytosol] -> ibuprofen-S [endoplasmic reticulum] Closed in the default model.

70. glucuronidation of ibuprofen in hepatocytes, EC 2.4.1.17
   UDP-glucuronate + ibuprofen-S -> UDP + ibuprofen acyl glucuronide  (endoplasmic reticulum)
   Genes: UGT2B7 or UGT1A9 or UGT1A3
   Evidence: PMID 21862693, 11154740, 10836148, 20926620 Closed in the default model.

71. IBUPGLUCitr
   ibuprofen acyl glucuronide [endoplasmic reticulum] -> ibuprofen acyl glucuronide [cytosol] Closed in the default model.

72. release of iboprofen acyl glucuronides into the portal blood
   ATP [cytosol] + H2O [cytosol] + ibuprofen acyl glucuronide [cytosol] -> ADP [cytosol] + H+ [cytosol] + Pi [cytosol] + ibuprofen acyl glucuronide [extracellular]
   Evidence: PMID 19889793 Closed in the default model.

73. uptake of ibuprofen acyl glucuronide into hepatocytes
   ibuprofen acyl glucuronide [extracellular] -> ibuprofen acyl glucuronide [cytosol] Closed in the default model.

74. oxidation of S-ibuprofen to 1-hydroxy ibuprofen, EC 1.14.13.-
   H+ + NADPH + O2 + ibuprofen-S -> H2O + NADP+ + 1-hydroxy S-ibuprofen  (endoplasmic reticulum)
   Genes: CYP2C9
   Evidence: PMID 12296989 Closed in the default model.

75. glucuronidation of 1-hydroxy ibuprofen, EC 2.4.1.17
   UDP-glucuronate + 1-hydroxy S-ibuprofen -> UDP + 1-hydroxy S-ibuprofen-glucuronide  (endoplasmic reticulum)
   Genes: UGT2B7 or UGT1A9 or UGT1A3
   Evidence: PMID 9515184 Closed in the default model.

76. 1HIBUPGLUitr
   1-hydroxy S-ibuprofen-glucuronide [endoplasmic reticulum] -> 1-hydroxy S-ibuprofen-glucuronide [cytosol] Closed in the default model.

77. release of 1-hydroxy S-ibuprofen-glucuronide into hepatic vein
   1-hydroxy S-ibuprofen-glucuronide [cytosol] -> 1-hydroxy S-ibuprofen-glucuronide [extracellular]
   Evidence: PMID 9515184 Closed in the default model.

78. 1HIBUP_Sitr
   1-hydroxy S-ibuprofen [endoplasmic reticulum] -> 1-hydroxy S-ibuprofen [cytosol] Closed in the default model.

79. release of 1-hydroxy-ibuprofen into hepatic vein
   1-hydroxy S-ibuprofen [cytosol] -> 1-hydroxy S-ibuprofen [extracellular]
   Evidence: PMID 9515184 Closed in the default model.

80. oxidation of S-ibuprofen to 2-hydroxy-ibuprofen in heaptocytes, EC 1.14.13.-, 1.14.14.1
   H+ + NADPH + O2 + ibuprofen-S -> H2O + NADP+ + 2-hydroxy-S-ibuprofen  (endoplasmic reticulum)
   Genes: CYP2C9 or CYP2C8 or CYP3A4 or CYP2C19
   Evidence: PMID 9296349, 12296989, 18787056 Closed in the default model.

81. glucuronidation of S-2-hydroxy ibuprofen, EC 2.4.1.17
   UDP-glucuronate + 2-hydroxy-S-ibuprofen -> UDP + 2-hydroxy S-ibuprofen-glucuronide  (endoplasmic reticulum)
   Genes: UGT2B7 or UGT1A9 or UGT1A3
   Evidence: PMID 9515184 Closed in the default model.

82. 2HIBUPGLUC_Sitr
   2-hydroxy S-ibuprofen-glucuronide [endoplasmic reticulum] -> 2-hydroxy S-ibuprofen-glucuronide [cytosol] Closed in the default model.

83. release of 2-hydroxy S-ibuprofen-glucuronide into hepatic vein
   2-hydroxy S-ibuprofen-glucuronide [cytosol] -> 2-hydroxy S-ibuprofen-glucuronide [extracellular]
   Evidence: PMID 9515184 Closed in the default model.

84. 2HIBUP_Sitr
   2-hydroxy-S-ibuprofen [endoplasmic reticulum] -> 2-hydroxy-S-ibuprofen [cytosol] Closed in the default model.

85. release of S-2-hydroxy-ibuprofen into hepatic vein
   2-hydroxy-S-ibuprofen [cytosol] -> 2-hydroxy-S-ibuprofen [extracellular]
   Evidence: PMID 9515184 Closed in the default model.

86. oxidation of S-ibuprofen to 3-hydroxy-ibuprofen in heaptocytes, EC 1.14.13.-, 1.14.14.1
   H+ + NADPH + O2 + ibuprofen-S -> H2O + NADP+ + 3-hydroxy S-ibuprofen  (endoplasmic reticulum)
   Genes: CYP2C9 or CYP2C8 or CYP3A4 or CYP2C19
   Evidence: PMID 9296349, 18787056 Closed in the default model.

87. glucuronidation of S-3-hydroxy ibuprofen, EC 2.4.1.17
   UDP-glucuronate + 3-hydroxy S-ibuprofen -> UDP + 3-hydroxy S-ibuprofen-glucuronide  (endoplasmic reticulum)
   Genes: UGT2B7 or UGT1A9 or UGT1A3
   Evidence: PMID 9515184 Closed in the default model.

88. 3HIBUPGLUC_Sitr
   3-hydroxy S-ibuprofen-glucuronide [endoplasmic reticulum] -> 3-hydroxy S-ibuprofen-glucuronide [cytosol] Closed in the default model.

89. release of 3-hydroxy S-ibuprofen-glucuronide into hepatic vein
   3-hydroxy S-ibuprofen-glucuronide [cytosol] -> 3-hydroxy S-ibuprofen-glucuronide [extracellular]
   Evidence: PMID 9515184 Closed in the default model.

90. 3HIBUP_Sitr
   3-hydroxy S-ibuprofen [endoplasmic reticulum] -> 3-hydroxy S-ibuprofen [cytosol] Closed in the default model.

91. release of S-3-hydroxy-ibuprofen into hepatic vein
   3-hydroxy S-ibuprofen [cytosol] -> 3-hydroxy S-ibuprofen [extracellular]
   Evidence: PMID 9515184 Closed in the default model.

92. oxidation of S-3-hydroxy ibuprofen to S-carboxy ibuprofen, EC 1.14.13.-
   O2 + 3-hydroxy S-ibuprofen -> H+ + H2O + S-carboxy ibuprofen  (cytosol)
   Genes: CYP2C9
   Evidence: PMID 9515184, 12296989, 9296349 Closed in the default model.

93. release of S-carboxy ibuprofen into hepatic vein
   S-carboxy ibuprofen [cytosol] -> S-carboxy ibuprofen [extracellular]
   Evidence: PMID 9515184 Closed in the default model.

94. CARIBUP_Sitr
   S-carboxy ibuprofen [cytosol] -> S-carboxy ibuprofen [endoplasmic reticulum] Closed in the default model.

95. glucuronidation of S-carboxy ibuprofen, EC 2.4.1.17
   UDP-glucuronate + S-carboxy ibuprofen -> UDP + S-carboxy ibuprofen glucuronide  (endoplasmic reticulum)
   Genes: UGT2B7 or UGT1A9 or UGT1A3
   Evidence: PMID 9515184 Closed in the default model.

96. passive diffusion of ibuprofen_S
   ibuprofen-S [extracellular] -> ibuprofen-S [cytosol]
   Evidence: PMID 20726987 Closed in the default model.

97. taurine conjugation of S-ibuprofen
   taurine + ibuprofen-CoA-S form -> CoA + H+ + taurine conjugate of S-ibuprofen  (cytosol) Closed in the default model.

98. release of taurine conjugate of S-ibuprofen into hepatic vein
   taurine conjugate of S-ibuprofen [cytosol] -> taurine conjugate of S-ibuprofen [extracellular]
   Evidence: PMID 9515184 Closed in the default model.

99. IBUP_Ritr
   ibuprofen-R [cytosol] -> ibuprofen-R [endoplasmic reticulum] Closed in the default model.

100. oxidation of R-ibuprofen to 2-hydroxy-ibuprofen in heaptocytes, EC 1.14.13.-, 1.14.14.1
   H+ + NADPH + O2 + ibuprofen-R -> H2O + NADP+ + 2-hydroxy-R-ibuprofen  (endoplasmic reticulum)
   Genes: CYP2C9 or CYP2C8 or CYP3A4 or CYP2C19
   Evidence: PMID 9296349, 18787056 Closed in the default model.

101. 2HIBUP_Ritr
   2-hydroxy-R-ibuprofen [endoplasmic reticulum] -> 2-hydroxy-R-ibuprofen [cytosol] Closed in the default model.

102. release of R-2-hydroxy-ibuprofen into hepatic vein
   2-hydroxy-R-ibuprofen [cytosol] -> 2-hydroxy-R-ibuprofen [extracellular]
   Evidence: PMID 9515184 Closed in the default model.

103. oxidation of R-ibuprofen to 3-hydroxy-ibuprofen in heaptocytes, EC 1.14.13.-, 1.14.14.1
   H+ + NADPH + O2 + ibuprofen-R -> H2O + NADP+ + 3-hydroxy R-ibuprofen  (endoplasmic reticulum)
   Genes: CYP2C9 or CYP2C8 or CYP3A4 or CYP2C19
   Evidence: PMID 9296349, 18787056 Closed in the default model.

104. 3HIBUP_Ritr
   3-hydroxy R-ibuprofen [endoplasmic reticulum] -> 3-hydroxy R-ibuprofen [cytosol] Closed in the default model.

105. release of R-3-hydroxy-ibuprofen into hepatic vein
   3-hydroxy R-ibuprofen [cytosol] -> 3-hydroxy R-ibuprofen [extracellular]
   Evidence: PMID 9515184 Closed in the default model.

106. oxidation of R-3-hydroxy ibuprofen to R-carboxy ibuprofen, EC 1.14.13.-
   O2 + 3-hydroxy R-ibuprofen -> H+ + H2O + R-carboxy ibuprofen  (cytosol)
   Genes: CYP2C9
   Evidence: PMID 9515184, 12296989, 9296349 Closed in the default model.

107. release of R-carboxy ibuprofen into hepatic vein
   R-carboxy ibuprofen [cytosol] -> R-carboxy ibuprofen [extracellular]
   Evidence: PMID 9515184 Closed in the default model.

108. passive diffusion of ibuprofen_R
   ibuprofen-R [extracellular] -> ibuprofen-R [cytosol]
   Evidence: PMID 20726987 Closed in the default model.

109. uptake of Losartan-E3174 into hepatocytes via diffusion
   Losartan-E3174/ losartan-M6 [extracellular] -> Losartan-E3174/ losartan-M6 [cytosol]
   Evidence: PMID 16029066 Closed in the default model.

110. efflux of Losartan-N1-glucuronide into hepatic vein
   Losartan-N1-glucuronide [cytosol] -> Losartan-N1-glucuronide [extracellular]
   Evidence: PMID 9918907, 16029066, 9518174, 1352222 Closed in the default model.

111. efflux of Losartan-M1 into hepatic vein
   Losartan-M1 [cytosol] -> Losartan-M1 [extracellular]
   Evidence: PMID 9918907, 16029066, 9518174, 1352222 Closed in the default model.

112. efflux of Losartan-M2 into hepatic vein
   Losartan-M2 [cytosol] -> Losartan-M2 [extracellular]
   Evidence: PMID 9918907, 16029066, 9518174, 1352222 Closed in the default model.

113. efflux of Losartan-M4 (glucuronide derivative) into hepatic vein
   Losartan-M4 (glucuronide derivative) [cytosol] -> Losartan-M4 (glucuronide derivative) [extracellular]
   Evidence: PMID 9918907, 16029066, 9518174, 1352222 Closed in the default model.

114. efflux of Losartan-M5 into hepatic vein
   Losartan-M5 [cytosol] -> Losartan-M5 [extracellular]
   Evidence: PMID 9918907, 16029066, 9518174, 1352222 Closed in the default model.

115. uptake of Losartan-N2-glucuronide / Losartan-M7 into hepatocytes via diffusion
   Losartan-N2-glucuronide / Losartan-M7 [extracellular] -> Losartan-N2-glucuronide / Losartan-M7 [cytosol]
   Evidence: PMID 16029066 Closed in the default model.

116. efflux of N-desmethyl-rosuvastatin into bile
   ATP [cytosol] + H2O [cytosol] + N-desmethyl-rosuvastatin [cytosol] -> ADP [cytosol] + H+ [cytosol] + Pi [cytosol] + N-desmethyl-rosuvastatin [extracellular]
   Genes: ABCG2 Closed in the default model.

117. oxidation of nifepine to nitropyridine metabolite in hepatocytes
   NADP+ + nifedipine -> H+ + NADPH + Nitropyridine metabolite of nifedipine  (cytosol)
   Evidence: PMID 3203042, 12814972, 3609112 Closed in the default model.

118. exit of nitropyridine metabolite of nifedipine into portal vein
   Nitropyridine metabolite of nifedipine [cytosol] <-> Nitropyridine metabolite of nifedipine [extracellular]
   Evidence: PMID 3203042

119. NFDNPYitr
   Nitropyridine metabolite of nifedipine [cytosol] <-> Nitropyridine metabolite of nifedipine [endoplasmic reticulum]

120. demethylation of nitropyridine metabolite of nifedipine in hepatocytes
   SAH + Nitropyridine metabolite of nifedipine -> SAM + acid metabolite of nifedipine  (endoplasmic reticulum)
   Evidence: PMID 3203042, 12814972, 3609112

121. oxidation of acid metabolite of nifedipine in hepatocytes, EC 1.14.13.-, 1.14.14.1
   H+ + NADPH + O2 + acid metabolite of nifedipine -> H2O + NADP+ + hydroxy metabolite of nifedipine  (endoplasmic reticulum)
   Genes: CYP3A5 or CYP3A4
   Evidence: PMID 3203042, 12814972, 3609112

122. NFDOHitr
   hydroxy metabolite of nifedipine [endoplasmic reticulum] <-> hydroxy metabolite of nifedipine [cytosol]

123. lactonization of hydroxy metabolite of nifedipine in hepatocytes
   H+ + hydroxy metabolite of nifedipine <-> H2O + lactone form of nifedipine  (cytosol)
   Evidence: PMID 3203042, 12814972, 3609112

124. exit of lactone form of nifedipine into portal vein
   lactone form of nifedipine [cytosol] <-> lactone form of nifedipine [extracellular]
   Evidence: PMID 3203042

125. exit of hydroxy metabolite of nifedipine into portal vein
   hydroxy metabolite of nifedipine [cytosol] -> hydroxy metabolite of nifedipine [extracellular]
   Evidence: PMID 3203042 Closed in the default model.

126. NFDACitr
   acid metabolite of nifedipine [endoplasmic reticulum] -> acid metabolite of nifedipine [cytosol] Closed in the default model.

127. exit of acid metabolite of nifedipine into portal vein
   acid metabolite of nifedipine [cytosol] -> acid metabolite of nifedipine [extracellular]
   Evidence: PMID 3203042 Closed in the default model.

128. efflux of pitavastatin-M3 into bile
   ATP [cytosol] + H2O [cytosol] + pitavastatin-M3 [cytosol] -> ADP [cytosol] + H+ [cytosol] + Pi [cytosol] + pitavastatin-M3 [extracellular]
   Genes: ABCG2 Closed in the default model.

129. efflux of rosuvastatin-5S-lactone into bile
   ATP [cytosol] + H2O [cytosol] + rosuvastatin-5S-lactone [cytosol] -> ADP [cytosol] + H+ [cytosol] + Pi [cytosol] + rosuvastatin-5S-lactone [extracellular]
   Genes: ABCG2 Closed in the default model.

130. conversion of lactone to open acid form of rosuvastatin, EC 3.1.1.81
   2 H2O + rosuvastatin-5S-lactone -> 2 H+ + rosuvastatin  (cytosol)
   Genes: PON3
   Evidence: PMID 14693307, 11256847, 22108655, 11950779, 15801541 Closed in the default model.

131. efflux of rosuvastatin by BCRP from the enterocytes into lumen
   ATP [cytosol] + H2O [cytosol] + rosuvastatin [cytosol] -> ADP [cytosol] + H+ [cytosol] + Pi [cytosol] + rosuvastatin [extracellular]
   Genes: ABCG2 Closed in the default model.

132. uptake of rosuvastatin by enterocytes
   HCO3- [cytosol] + rosuvastatin [extracellular] -> HCO3- [extracellular] + rosuvastatin [cytosol]
   Genes: SLCO1A2 or SLCO2B1 Closed in the default model.

133. uptake of 2-hydroxy-atorvastatin-acid into hepatocytes
   HCO3- [cytosol] + 2-hydroxy-atorvastatin-acid / ortho-hydroxy-atorvastatin acid [extracellular] <-> HCO3- [extracellular] + 2-hydroxy-atorvastatin-acid / ortho-hydroxy-atorvastatin acid [cytosol]
   Genes: SLCO1B1 or SLCO2B1

134. uptake of 4-hydroxy-atorvastatin-acid into hepatocytes
   HCO3- [cytosol] + 4-hydroxy-atorvastatin-acid / para-hydroxy-atorvastatin acid [extracellular] <-> HCO3- [extracellular] + 4-hydroxy-atorvastatin-acid / para-hydroxy-atorvastatin acid [cytosol]
   Genes: SLCO1B1 or SLCO2B1

135. uptake of 4-hydroxy-atorvastatin-lactone into hepatocytes
   HCO3- [cytosol] + 4-hydroxy-atorvastatin-lactone / para-hydroxy-atorvastatin lactone [extracellular] <-> HCO3- [extracellular] + 4-hydroxy-atorvastatin-lactone / para-hydroxy-atorvastatin lactone [cytosol]
   Genes: SLCO1B1 or SLCO2B1

136. conversion of 4-hydroxy-atorvastatin-lactone to its acid form in hepatocytes, EC 3.1.1.2
   H2O + 4-hydroxy-atorvastatin-lactone / para-hydroxy-atorvastatin lactone -> H+ + 4-hydroxy-atorvastatin-acid / para-hydroxy-atorvastatin acid  (cytosol)
   Genes: PON3
   Evidence: PMID 11038166, 14531725, 11950779 Closed in the default model.

137. efflux of 4-hydroxy-atorvastatin-acid into bile
   ATP [cytosol] + H2O [cytosol] + 4-hydroxy-atorvastatin-acid / para-hydroxy-atorvastatin acid [cytosol] -> ADP [cytosol] + H+ [cytosol] + Pi [cytosol] + 4-hydroxy-atorvastatin-acid / para-hydroxy-atorvastatin acid [extracellular]
   Genes: ABCC2 or ABCB1
   Evidence: PMID 17470524, 16258024 Closed in the default model.

138. efflux of 4-hydroxy-atorvastatin-acid into portal blood
   4-hydroxy-atorvastatin-acid / para-hydroxy-atorvastatin acid [cytosol] -> 4-hydroxy-atorvastatin-acid / para-hydroxy-atorvastatin acid [extracellular]
   Evidence: PMID 14531725, 9804052, 12036392, 18720283 Closed in the default model.

139. conversion of 4-hydroxy-atorvastatin-lactone to its acid form in hepatocytes
   ATP + 4-hydroxy-atorvastatin-acid / para-hydroxy-atorvastatin acid -> AMP + PPi + 4-hydroxy-atorvastatin-lactone / para-hydroxy-atorvastatin lactone  (cytosol)
   Evidence: PMID 11038166, 14531725, 11950779 Closed in the default model.

140. efflux of 4-hydroxy-atorvastatin-lactone into bile
   ATP [cytosol] + H2O [cytosol] + 4-hydroxy-atorvastatin-lactone / para-hydroxy-atorvastatin lactone [cytosol] -> ADP [cytosol] + H+ [cytosol] + Pi [cytosol] + 4-hydroxy-atorvastatin-lactone / para-hydroxy-atorvastatin lactone [extracellular]
   Genes: ABCC2 or ABCB1
   Evidence: PMID 17470524, 16258024 Closed in the default model.

141. efflux of 4-hydroxy-atorvastatin-lactone into portal blood
   4-hydroxy-atorvastatin-lactone / para-hydroxy-atorvastatin lactone [cytosol] -> 4-hydroxy-atorvastatin-lactone / para-hydroxy-atorvastatin lactone [extracellular]
   Evidence: PMID 14531725, 9804052, 12036392, 18720283 Closed in the default model.

Subsystem: Drug metabolism